AGORA2 Enterococcus faecalis 79 3: Pyruvate metabolism
Organism: Enterococcus faecalis 79 3
20 reactions and 24 genes.

1. acetaldehyde dehydrogenase (acetylating) (ACALD), EC 1.2.1.10
   Acetaldehyde + CoA + NAD+ <=> Acetyl-CoA + H+ + NADH  (cytosol)
   Genes: WM7_RS14250 or WM7_RS10820

2. Acetyl-CoA:carbon-dioxide ligase (ADP-forming) (ACCOACL), EC 6.4.1.2
   Acetyl-CoA + Carboxybiotin-carboxyl-carrier protein => Holocarboxylase (biotin covalent bound to Lys residue of apoC) + Malonyl-CoA  (cytosol)
   Genes: WM7_RS19220 and WM7_RS19225

3. Pyruvate-flavodoxin oxidoreductase (EC 1.2.7.-) (POR4), EC 1.2.7.1
   Acetyl-CoA + CO2 + Reduced ferredoxin <=> CoA + Oxidized ferredoxin + H+ + Pyruvate  (cytosol)
   Genes: WM7_RS17895 or WM7_RS16690

4. D-Lactate Dehydrogenase (LDH_D), EC 1.1.1.28
   D-lactate + NAD+ <=> H+ + NADH + Pyruvate  (cytosol)
   Genes: WM7_RS05985 or WM7_RS08790

5. pyruvate formate lyase (PFL), EC 2.3.1.54
   CoA + Pyruvate => Acetyl-CoA + Formate  (cytosol)
   Genes: WM7_RS14195 or WM7_RS14190

6. phosphotransacetylase (PTAr), EC 2.3.1.8
   Acetyl-CoA + phosphate <=> Acetyl phosphate + CoA  (cytosol)
   Genes: WM7_RS11065

7. acetate kinase (ACKr), EC 2.7.2.1
   Acetate + ATP <=> Acetyl phosphate + ADP  (cytosol)
   Genes: WM7_RS15805

8. alcohol dehydrogenase (glycerol) (ALCD19), EC 1.1.1.1
   D-Glyceraldehyde + H+ + NADH <=> Glycerol + NAD+  (cytosol)
   Genes: WM7_RS10820 or WM7_RS14295

9. alcohol dehydrogenase (butanol) (ALCD4), EC 1.1.1.-
   butanol + NAD+ <=> Butanal + H+ + NADH  (cytosol)
   Genes: WM7_RS05000 and unknown gene

10. Dihydroxyacetone phosphotransferase (DHAPT), EC 2.7.1.121
   glycerone + Phosphoenolpyruvate => Dihydroxyacetone phosphate + Pyruvate  (cytosol)
   Genes: WM7_RS13305 or WM7_RS13305 or WM7_RS13315 or WM7_RS13310

11. Methylglyoxal Synthase (MGSA), EC 4.2.3.3
   Dihydroxyacetone phosphate => methylglyoxal + phosphate  (cytosol)
   Genes: WM7_RS11015

12. Lactoylglutathione Lyase (LGTHL), EC 4.4.1.5
   Reduced glutathione + methylglyoxal => (R)-S-lactoylglutathionate(1-)  (cytosol)
   Genes: WM7_RS12210

13. Hydroxyacylglutathione Hydrolase (GLYOX), EC 3.1.2.6
   H2O + (R)-S-lactoylglutathionate(1-) => Reduced glutathione + H+ + D-lactate  (cytosol)
   Genes: WM7_RS17525

14. D-Lactate dehydrogenase irreversible (D_LACD), EC 1.1.2.4, 1.1.2.5
   2 Ferricytochrome c + D-lactate => 2 Ferrocytochrome C + 2 H+ + Pyruvate  (cytosol)
   Genes: WM7_RS05985 or WM7_RS08790

15. D-lactate dehydrogenase (LDH_D2), EC 1.1.2.4
   D-lactate + Ubiquinone-8 => Pyruvate + Ubiquinol-8  (cytosol)
   Genes: WM7_RS05985 or WM7_RS08790

16. Lactaldehyde Dehydrogenase (LCADi), EC 1.2.1.22
   H2O + (S)-lactaldehyde + NAD+ => 2 H+ + L-lactate + NADH  (cytosol)
   Genes: WM7_RS05280

17. L-Lactate dehydrogenase, irreversible (L_LACD)
   2 Ferricytochrome c + L-lactate => 2 Ferrocytochrome C + 2 H+ + Pyruvate  (cytosol)
   Genes: WM7_RS05285 or WM7_RS09515

18. L-Lactate dehydrogenase (ubiquinone) (L_LACD2), EC 1.1.2.3
   L-lactate + Ubiquinone-8 => Pyruvate + Ubiquinol-8  (cytosol)
   Genes: WM7_RS05285 or WM7_RS09515

19. L-Lactate dehydrogenase (menaquinone) (L_LACD3), EC 1.1.2.3
   L-lactate + Menaquinone 8 => Menaquinol 8 + Pyruvate  (cytosol)
   Genes: WM7_RS09515 or WM7_RS05285

20. Malic Enzyme (NADP) (ME2), EC 1.1.1.40
   L-malate + NADP+ => CO2 + NADPH + Pyruvate  (cytosol)
   Genes: WM7_RS12535